ftINIT_iMiceBrain (BaloniLab/iMiceBrain): genome-scale metabolic model of Mus musculus
File ftINIT_iMiceBrain.mat in the GitHub repository BaloniLab/iMiceBrain.

The model has 8539 reactions, 5401 metabolites and 1727 genes. Metabolites by compartment: cytoplasm 1911, extracellular 1577, mitochondrion 596, endoplasmic_reticulum 515, peroxisome 281, lysosome 222, Golgi 214, nucleus 84, inner mitochondrial compartment 1.

Subsystems (reactions, genes):
- Transport, extracellular: 2013, 273
- Exchange/demand reaction: 1787, 3
- Fatty acid oxidation: 786, 83
- Drug metabolism: 327, 65
- Transport, mitochondrial: 285, 54
- Peptide metabolism: 242, 0
- Cholesterol metabolism: 221, 34
- Fatty acid synthesis: 221, 59
- Bile acid synthesis: 166, 73
- Glycerophospholipid metabolism: 138, 107
- Nucleotide interconversion: 137, 111
- Transport, endoplasmic reticular: 132, 16
- Miscellaneous: 128, 114
- Sphingolipid metabolism: 114, 122
- Transport, peroxisomal: 88, 11
- Steroid metabolism: 87, 69
- Transport, golgi apparatus: 75, 13
- Transport, lysosomal: 73, 4
- Tyrosine metabolism: 68, 50
- Eicosanoid metabolism: 60, 37
- Keratan sulfate degradation: 59, 10
- Glycosphingolipid metabolism: 59, 47
- Folate metabolism: 58, 14
- Transport, nuclear: 44, 4
- Chondroitin synthesis: 44, 41
- Starch and sucrose metabolism: 40, 27
- Inositol phosphate metabolism: 38, 87
- Tryptophan metabolism: 37, 39
- Glycolysis/gluconeogenesis: 37, 66
- Glycine, serine, alanine, and threonine metabolism: 36, 29
- Arginine and proline metabolism: 36, 29
- Blood group synthesis: 36, 10
- Phosphatidylinositol phosphate metabolism: 36, 37
- Chondroitin sulfate degradation: 36, 10
- Methionine and cysteine metabolism: 33, 32
- Urea cycle: 32, 21
- Arachidonic acid metabolism: 32, 53
- Pentose phosphate pathway: 28, 23
- Aminosugar metabolism: 28, 28
- Heparan sulfate degradation: 27, 6
- Pyrimidine catabolism: 26, 28
- Phenylalanine metabolism: 26, 33
- Purine catabolism: 24, 24
- Androgen and estrogen synthesis and metabolism: 24, 55
- Valine, leucine, and isoleucine metabolism: 23, 29
- Keratan sulfate synthesis: 22, 19
- NAD metabolism: 22, 28
- Fructose and mannose metabolism: 20, 30
- Pyruvate metabolism: 19, 31
- Vitamin A metabolism: 19, 43
- Ubiquinone synthesis: 17, 5
- Lysine metabolism: 16, 38
- Cytochrome metabolism: 15, 26
- Glutathione metabolism: 15, 20
- Pyrimidine synthesis: 15, 20
- Tetrahydrobiopterin metabolism: 15, 13
- O-glycan metabolism: 14, 23
- Glutamate metabolism: 14, 15
- Citric acid cycle: 14, 25
- Propanoate metabolism: 12, 35
- Heme synthesis: 12, 10
- Biotin metabolism: 12, 2
- N-glycan synthesis: 12, 5
- CoA synthesis: 12, 10
- Purine synthesis: 11, 9
- Alanine and aspartate metabolism: 11, 13
- Galactose metabolism: 11, 17
- N-glycan degradation: 10, 9
- Histidine metabolism: 10, 19
- Vitamin B6 metabolism: 10, 4
- Triacylglycerol synthesis: 9, 21
- Glyoxylate and dicarboxylate metabolism: 9, 28
- Linoleate metabolism: 9, 36
- Vitamin D metabolism: 8, 2
- Leukotriene metabolism: 8, 22
- Beta-Alanine metabolism: 7, 15
- Vitamin B2 metabolism: 7, 10
- Exchange and demand reactions: 7, 0
- Taurine and hypotaurine metabolism: 6, 6
- Oxidative phosphorylation: 6, 50
- N-glycan metabolism: 6, 6
- Hyaluronan metabolism: 5, 7
- ROS detoxification: 5, 3
- C5-branched dibasic acid metabolism: 4, 3
- Squalene and cholesterol synthesis: 4, 5
- Heme degradation: 3, 6
- D-alanine metabolism: 3, 3
- Vitamin C metabolism: 3, 11
- CoA catabolism: 3, 6
- Limonene and pinene degradation: 3, 3
- Thiamine metabolism: 3, 2
- Reactions with no subsystem: 3, 2
- Butanoate metabolism: 2, 7
- R group synthesis: 2, 0
- Nucleotide salvage pathway: 2, 1
- Vitamin B12 metabolism: 1, 0
- Alkaloid synthesis: 1, 1
- Nucleotide sugar metabolism: 1, 1
- Lipoate metabolism: 1, 1
- Protein formation: 1, 0

Biomass reaction Generic Human Biomass Reaction: 20.6508 Water [cytoplasm] + 20.7045 Adenosine Triphosphate [cytoplasm] + 0.385872 L-Glutamate [cytoplasm] + 0.352607 L-Aspartate [cytoplasm] + 0.036117 Guanosine-5'-Triphosphate [cytoplasm] + 0.279425 L-Asparagine [cytoplasm] + 0.505626 L-Alanine [cytoplasm] + 0.046571 L-Cysteine [cytoplasm] + 0.325996 L-Glutamine [cytoplasm] + 0.538891 Glycine [cytoplasm] + 0.392525 L-Serine [cytoplasm] + 0.31269 L-Threonine [cytoplasm] + 0.592114 L-Lysine [cytoplasm] + 0.35926 L-Arginine [cytoplasm] + 0.153018 L-Methionine [cytoplasm] + 0.023315 1-Phosphatidyl-1D-Myo-Inositol [cytoplasm] + 0.039036 Cytidine-5'-Triphosphate [cytoplasm] + 0.154463 Phosphatidylcholine [cytoplasm] + 0.055374 Phosphatidylethanolamine [cytoplasm] + 0.020401 Cholesterol [cytoplasm] + 0.002914 Phosphatidylglycerol [cytoplasm] + 0.011658 Cardiolipin [cytoplasm] + 0.009898 Deoxyguanosine-5'-Triphosphate [nucleus] + 0.009442 Deoxycytidine-5'-Triphosphate [nucleus] + 0.013183 Deoxyadenosine Triphosphate [nucleus] + 0.053446 Uridine-5'-TrIphosphate [cytoplasm] + 0.013091 Deoxythymidine-5'-Triphosphate [nucleus] + 0.275194 D-Glucose 6-Phosphate [cytoplasm] + 0.126406 L-Histidine [cytoplasm] + 0.159671 L-Tyrosine [cytoplasm] + 0.286078 L-Isoleucine [cytoplasm] + 0.545544 L-Leucine [cytoplasm] + 0.013306 L-Tryptophan [cytoplasm] + 0.259466 L-Phenylalanine [cytoplasm] + 0.412484 L-Proline [cytoplasm] + 0.005829 Phosphatidylserine [cytoplasm] + 0.017486 Sphingomyelin [cytoplasm] + 0.352607 L-Valine [cytoplasm] => 20.6508 Adenosine Diphosphate [cytoplasm] + 20.6508 Proton [cytoplasm] + 20.6508 Orthophosphate [cytoplasm]